Path2Models BMID000000141578: Zeatin biosynthesis
Organism: Anaeromyxobacter dehalogenans (strain 2CP-C)
1 reaction and 1 gene.
The model assigns no subsystems; reactions are grouped by the KEGG pathway of their KEGG reaction, so a group may be only a fragment of its pathway. Arrows are two-way because the pipeline did not curate directions.

- Dimethylallyl diphosphate + polynucleotide <=> diphosphate(3-) + tRNA containing 6-isopentenyladenosine in the intracellular. delta2-isopentenyl-diphosphate:tRNA isopentenyltransferase (EC 2.5.1.75, 2.5.1.8), encoded by Adeh_1512.